Riboflavin metabolism - Legionella pneumophila subsp. pneumophila Thunder Bay
KEGG pathway lpm00740
Organism: Legionella pneumophila subsp. pneumophila Thunder Bay (Prokaryotes > Bacteria > other Gammaproteobacteria > Legionella)
Projected from a reference pathway through KEGG orthologs, so not all of it need apply to this organism.
Class: Metabolism > Metabolism of cofactors and vitamins

Riboflavin biosynthesis, plants and bacteria, GTP => riboflavin/FMN/FAD (module M00125, partly present):
Step 1: GTP => 2,5-Diamino-6-(5-phospho-D-ribosylamino)pyrimidin-4(3H)-one. GTP + 4 H2O <=> Formate + 2,5-Diamino-6-(5-phospho-D-ribosylamino)pyrimidin-4(3H)-one + 2 Orthophosphate (R00425, EC 3.5.4.25). Catalysed by 3,4-dihydroxy 2-butanone 4-phosphate synthase / GTP cyclohydrolase II: ribA (LP6_1161).
Step 2: 2,5-Diamino-6-(5-phospho-D-ribosylamino)pyrimidin-4(3H)-one => 5-Amino-6-(5'-phosphoribosylamino)uracil. 2,5-Diamino-6-(5-phospho-D-ribosylamino)pyrimidin-4(3H)-one + H2O <=> 5-Amino-6-(5'-phosphoribosylamino)uracil + Ammonia (R03459, EC 3.5.4.26). Catalysed by diaminohydroxyphosphoribosylaminopyrimidine deaminase / 5-amino-6-(5-phosphoribosylamino)uracil reductase: ribD (LP6_1159).
Step 3: 5-Amino-6-(5'-phosphoribosylamino)uracil => 5-Amino-6-(5'-phospho-D-ribitylamino)uracil. 5-Amino-6-(5'-phospho-D-ribitylamino)uracil + NADP+ <=> 5-Amino-6-(5'-phosphoribosylamino)uracil + NADPH + H+ (R03458, EC 1.1.1.193). Catalysed by diaminohydroxyphosphoribosylaminopyrimidine deaminase / 5-amino-6-(5-phosphoribosylamino)uracil reductase: ribD.
Step 4: 5-Amino-6-(5'-phospho-D-ribitylamino)uracil => 5-Amino-6-(1-D-ribitylamino)uracil. Reaction R07280. No gene is listed for this step.
Step 5: New starting compound: D-Ribulose 5-phosphate => L-3,4-Dihydroxybutan-2-one 4-phosphate. D-Ribulose 5-phosphate <=> L-3,4-Dihydroxybutan-2-one 4-phosphate + Formate (R07281, EC 4.1.99.12). Catalysed by 3,4-dihydroxy 2-butanone 4-phosphate synthase / GTP cyclohydrolase II: ribA.
Step 6: 5-Amino-6-(1-D-ribitylamino)uracil + L-3,4-Dihydroxybutan-2-one 4-phosphate => 6,7-Dimethyl-8-(D-ribityl)lumazine. 5-Amino-6-(1-D-ribitylamino)uracil + L-3,4-Dihydroxybutan-2-one 4-phosphate <=> 6,7-Dimethyl-8-(D-ribityl)lumazine + 2 H2O + Orthophosphate (R04457, EC 2.5.1.78). Catalysed by 6,7-dimethyl-8-ribityllumazine synthase: ribH (LP6_1162).
Step 7: 6,7-Dimethyl-8-(D-ribityl)lumazine => Riboflavin. 2 6,7-Dimethyl-8-(D-ribityl)lumazine <=> Riboflavin + 5-Amino-6-(1-D-ribitylamino)uracil (R00066, EC 2.5.1.9). Catalysed by riboflavin synthase: ribE (LP6_1160).
Step 8: Riboflavin => FMN. ATP + Riboflavin <=> ADP + FMN (R00549, EC 2.7.1.26). Catalysed by riboflavin kinase / FMN adenylyltransferase: ribF (LP6_0924).
Step 9: FMN => FAD. ATP + FMN <=> Diphosphate + FAD (R00161, EC 2.7.7.2). Catalysed by riboflavin kinase / FMN adenylyltransferase: ribF.

Further reactions:
  Dimethylallyl phosphate + Reduced FMN => Prenylated FMNH2. Dimethylallyl phosphate + Reduced FMN <=> Prenylated FMNH2 + Orthophosphate (R11225, EC 2.5.1.129). Catalysed by flavin prenyltransferase: ubiX (LP6_2913).
